A KEGG organism pathway
Organism: Xanthomonas sp. CPBF 426 (Prokaryotes > Bacteria > other Gammaproteobacteria > Xanthomonas)
The steps and any description are KEGG's general ones. This genome's genes are matched to them by orthology.
Only part of this genome's gene assignments is listed here.

## Reaction sequence 1
(1) Octanoyl-[acp] => [Lipoyl-carrier protein E2]-N6-octanoyl-L-lysine. Octanoyl-[acp] + Lipoyl-carrier protein E2 <=> [Lipoyl-carrier protein E2]-N6-octanoyl-L-lysine + Acyl-carrier protein (R12427, EC 2.3.1.181). Catalysed by lipoyl(octanoyl) transferase: lipB (XSP_000691).
(2) [Lipoyl-carrier protein E2]-N6-octanoyl-L-lysine => Enzyme N6-(dihydrolipoyl)lysine. [Lipoyl-carrier protein E2]-N6-octanoyl-L-lysine + [Fe-S] cluster scaffold protein carrying a [4Fe-4S]2+ cluster + 2 S-Adenosyl-L-methionine + 2 Reduced [2Fe-2S] ferredoxin + 8 H+ <=> Enzyme N6-(dihydrolipoyl)lysine + [Fe-S] cluster scaffold protein + 2 Hydrogen sulfide + 4 Fe2+ + 2 L-Methionine + 2 5'-Deoxyadenosine + 2 Oxidized [2Fe-2S] ferredoxin (R12423, EC 2.8.1.8). Catalysed by lipoyl synthase: lipA (XSP_000692).
(3) From the substrate of step 1: Octanoyl-[acp] => [Glycine cleavage system H]-N6-octanoyl-L-lysine. Octanoyl-[acp] + Glycine cleavage system H <=> [Glycine cleavage system H]-N6-octanoyl-L-lysine + Acyl-carrier protein (R12428, EC 2.3.1.181). Catalysed by lipoyl(octanoyl) transferase: lipB.
(4) [Glycine cleavage system H]-N6-octanoyl-L-lysine => Dihydrolipoylprotein. [Glycine cleavage system H]-N6-octanoyl-L-lysine + [Fe-S] cluster scaffold protein carrying a [4Fe-4S]2+ cluster + 2 S-Adenosyl-L-methionine + 2 Reduced [2Fe-2S] ferredoxin + 8 H+ <=> Dihydrolipoylprotein + [Fe-S] cluster scaffold protein + 2 Hydrogen sulfide + 4 Fe2+ + 2 L-Methionine + 2 5'-Deoxyadenosine + 2 Oxidized [2Fe-2S] ferredoxin (R12424, EC 2.8.1.8). Catalysed by lipoyl synthase: lipA.

## Reaction sequence 2
(1) Glycine + Lipoylprotein <=> [Protein]-S8-aminomethyldihydrolipoyllysine + CO2 (R03425, EC 1.4.4.2). Catalysed by glycine cleavage system P protein (glycine dehydrogenase): gcvP (XSP_001201).
(2) [Protein]-S8-aminomethyldihydrolipoyllysine + Tetrahydrofolate <=> Dihydrolipoylprotein + 5,10-Methylenetetrahydrofolate + Ammonia (R04125, EC 2.1.2.10). Catalysed by glycine cleavage system T protein (aminomethyltransferase): gcvT (XSP_002867).
(3) Dihydrolipoylprotein <=> Lipoylprotein. Dihydrolipoylprotein + NAD+ <=> Lipoylprotein + NADH + H+ (R03815, EC 1.8.1.4). Catalysed by dihydrolipoyl dehydrogenase: lpdA (XSP_001573), lpdA (XSP_003395).
(4) From the substrate of step 2: Glycine + Tetrahydrofolate => Ammonia + 5,10-Methylenetetrahydrofolate. Glycine + Tetrahydrofolate + NAD+ <=> 5,10-Methylenetetrahydrofolate + Ammonia + CO2 + NADH + H+ (R01221, EC 1.4.1.27). Catalysed by glycine cleavage system P protein (glycine dehydrogenase): gcvP; dihydrolipoyl dehydrogenase: lpdA; glycine cleavage system T protein (aminomethyltransferase): gcvT; glycine cleavage system H protein: gcvH (XSP_002866).

## Further reactions
* Pyruvate + Thiamin diphosphate => 2-(alpha-Hydroxyethyl)thiamine diphosphate. Pyruvate + Thiamin diphosphate <=> 2-(alpha-Hydroxyethyl)thiamine diphosphate + CO2 (R00014, EC 1.2.4.1). Catalysed by pyruvate dehydrogenase E1 component: aceE (XSP_000579).
* 2-(alpha-Hydroxyethyl)thiamine diphosphate + Enzyme N6-(lipoyl)lysine <=> [Dihydrolipoyllysine-residue acetyltransferase] S-acetyldihydrolipoyllysine + Thiamin diphosphate (R03270, EC 1.2.4.1). Catalysed by pyruvate dehydrogenase E1 component: aceE.
* Enzyme N6-(dihydrolipoyl)lysine <=> Enzyme N6-(lipoyl)lysine. Enzyme N6-(dihydrolipoyl)lysine + NAD+ <=> Enzyme N6-(lipoyl)lysine + NADH + H+ (R07618, EC 1.8.1.4). Catalysed by dihydrolipoyl dehydrogenase: lpdA.
* 2-Oxoglutarate + Thiamin diphosphate => 3-Carboxy-1-hydroxypropyl-ThPP. 2-Oxoglutarate + Thiamin diphosphate <=> 3-Carboxy-1-hydroxypropyl-ThPP + CO2 (R00621, EC 1.2.4.2). Catalysed by 2-oxoglutarate dehydrogenase E1 component: XSP_001575.
* 3-Carboxy-1-hydroxypropyl-ThPP + Enzyme N6-(lipoyl)lysine <=> [Dihydrolipoyllysine-residue succinyltransferase] S-succinyldihydrolipoyllysine + Thiamin diphosphate (R03316, EC 1.2.4.2). Catalysed by 2-oxoglutarate dehydrogenase E1 component: XSP_001575.
* Links Thiamin diphosphate + 3-Methyl-2-oxobutanoic acid and 2-Methyl-1-hydroxypropyl-ThPP. 3-Methyl-2-oxobutanoic acid + Thiamin diphosphate <=> 2-Methyl-1-hydroxypropyl-ThPP + CO2 (R07599, EC 1.2.4.4). Catalysed by 2-oxoisovalerate dehydrogenase E1 component subunit alpha: pdhA (XSP_000445).
* Links 2-Methyl-1-hydroxypropyl-ThPP + Enzyme N6-(lipoyl)lysine and Thiamin diphosphate + [Dihydrolipoyllysine-residue (2-methylpropanoyl)transferase] S-(2-methylpropanoyl)dihydrolipoyllysine. 2-Methyl-1-hydroxypropyl-ThPP + Enzyme N6-(lipoyl)lysine <=> [Dihydrolipoyllysine-residue (2-methylpropanoyl)transferase] S-(2-methylpropanoyl)dihydrolipoyllysine + Thiamin diphosphate (R07600, EC 1.2.4.4). Catalysed by 2-oxoisovalerate dehydrogenase E1 component subunit alpha: pdhA.
* Links Thiamin diphosphate + 4-Methyl-2-oxopentanoate and 3-Methyl-1-hydroxybutyl-ThPP. 4-Methyl-2-oxopentanoate + Thiamin diphosphate <=> 3-Methyl-1-hydroxybutyl-ThPP + CO2 (R07601, EC 1.2.4.4). Catalysed by 2-oxoisovalerate dehydrogenase E1 component subunit alpha: pdhA.
* Links 3-Methyl-1-hydroxybutyl-ThPP + Enzyme N6-(lipoyl)lysine and Thiamin diphosphate + [Dihydrolipoyllysine-residue (2-methylpropanoyl)transferase] S-(3-methylbutanoyl)dihydrolipoyllysine. 3-Methyl-1-hydroxybutyl-ThPP + Enzyme N6-(lipoyl)lysine <=> [Dihydrolipoyllysine-residue (2-methylpropanoyl)transferase] S-(3-methylbutanoyl)dihydrolipoyllysine + Thiamin diphosphate (R07602, EC 1.2.4.4). Catalysed by 2-oxoisovalerate dehydrogenase E1 component subunit alpha: pdhA.
* Links Thiamin diphosphate + (S)-3-Methyl-2-oxopentanoic acid and 2-Methyl-1-hydroxybutyl-ThPP. (S)-3-Methyl-2-oxopentanoic acid + Thiamin diphosphate <=> 2-Methyl-1-hydroxybutyl-ThPP + CO2 (R07603, EC 1.2.4.4). Catalysed by 2-oxoisovalerate dehydrogenase E1 component subunit alpha: pdhA.
* Links 2-Methyl-1-hydroxybutyl-ThPP + Enzyme N6-(lipoyl)lysine and Thiamin diphosphate + [Dihydrolipoyllysine-residue (2-methylpropanoyl)transferase] S-(2-methylbutanoyl)dihydrolipoyllysine. 2-Methyl-1-hydroxybutyl-ThPP + Enzyme N6-(lipoyl)lysine <=> [Dihydrolipoyllysine-residue (2-methylpropanoyl)transferase] S-(2-methylbutanoyl)dihydrolipoyllysine + Thiamin diphosphate (R07604, EC 1.2.4.4). Catalysed by 2-oxoisovalerate dehydrogenase E1 component subunit alpha: pdhA.
* [Dihydrolipoyllysine-residue succinyltransferase] S-glutaryldihydrolipoyllysine => Enzyme N6-(dihydrolipoyl)lysine + Glutaryl-CoA. Glutaryl-CoA + Enzyme N6-(dihydrolipoyl)lysine <=> CoA + [Dihydrolipoyllysine-residue succinyltransferase] S-glutaryldihydrolipoyllysine (R02571, EC 2.3.1.61). Catalysed by 2-oxoglutarate dehydrogenase E2 component (dihydrolipoamide succinyltransferase): sucB (XSP_001574).
* [Dihydrolipoyllysine-residue succinyltransferase] S-succinyldihydrolipoyllysine => Succinyl-CoA + Enzyme N6-(dihydrolipoyl)lysine. Succinyl-CoA + Enzyme N6-(dihydrolipoyl)lysine <=> CoA + [Dihydrolipoyllysine-residue succinyltransferase] S-succinyldihydrolipoyllysine (R02570, EC 2.3.1.61). Catalysed by 2-oxoglutarate dehydrogenase E2 component (dihydrolipoamide succinyltransferase): sucB.

This pathway is Lipoic acid metabolism - Xanthomonas sp. CPBF 426.
KEGG pathway xaz00785
Class: Metabolism > Metabolism of cofactors and vitamins

## Modules complete in this genome
* Glycine cleavage system (M00621)
* Lipoic acid biosynthesis, plants and bacteria, octanoyl-ACP => dihydrolipoyl-E2/H (M00881)
